purinedegradationII(anaerobic) in an organism or community that the file does not name
Subsystem of PlantCoreMetabolism v1.3.0 (cropsinsilico/tissue-specific-FBA-models), a genome-scale metabolic model of an organism or community that the file does not name. It holds 8 reactions and 33 genes.

1. 1.2.1.2-RXN:NIL
   NAD + Formate -> CARBON-DIOXIDE + NADH  (plastid)
   Genes: Glyma.19G009000 or Glyma.19G009100 or Glyma.13G168700

2. 1.2.1.2-RXN:NIL
   NAD + Formate -> CARBON-DIOXIDE + NADH  (mitochondrion)
   Genes: Glyma.19G009000 or Glyma.19G009100 or Glyma.13G168700

3. FORMATETHFLIG-RXN:Formate--tetrahydrofolate ligase, EC 6.3.4.3
   0.4 H+ [plastid] + 0.9 ATP [plastid] + 0.1 aATP [plastid] + Tetrahydrofolate [plastid] + Formate [plastid] -> 0.7 Pi [cytoplasm] + 0.8 ADP [plastid] + 10-FORMYL-THF [plastid] + 0.3 aPi [cytoplasm] + 0.2 aADP [plastid]
   Genes: Glyma.20G243700 or Glyma.20G243700 or Glyma.10G112700 or Glyma.10G293800 or Glyma.10G112700 or Glyma.20G243700 or Glyma.10G293800 or Glyma.10G293800 or Glyma.10G112700

4. GLYOHMETRANS-RXN:NIL, EC 2.1.2.1
   L-Serine + Tetrahydrofolate <-> Glycine + H2O + METHYLENE-THF  (cytoplasm)
   Genes: Glyma.15G090000 or Glyma.15G089900 or Glyma.08G187800 or Glyma.12G170300 or Glyma.13G222300 or Glyma.04G254300 or Glyma.12G159200 or Glyma.09G202000 or Glyma.08G274400 or Glyma.16G108100 or Glyma.14G184500 or Glyma.06G107800 or Glyma.02G217100 or Glyma.13G084900 or Glyma.18G150000 or Glyma.13G077700 or Glyma.03G112900 or Glyma.05G152100 or Glyma.08G108900

5. METHYLENETHFDEHYDROG-NADP-RXN:Methylenetetrahydrofolate dehydrogenase (NADP+), EC 1.5.1.5
   METHYLENE-THF + NADP -> 5-10-METHENYL-THF + NADPH  (cytoplasm)
   Genes: Glyma.03G000600 or Glyma.06G315600 or Glyma.09G262300 or Glyma.19G209700 or Glyma.18G229900 or Glyma.06G316100 or Glyma.03G212700 or Glyma.03G065800

6. METHENYLTHFCYCLOHYDRO-RXN:Methenyltetrahydrofolate cyclohydrolase, EC 3.5.4.9
   5-10-METHENYL-THF + H2O -> 10-FORMYL-THF + H+  (cytoplasm)
   Genes: Glyma.06G316100 or Glyma.03G000600 or Glyma.03G212700 or Glyma.06G316100 or Glyma.06G315600 or Glyma.19G209700 or Glyma.03G212700 or Glyma.03G065800 or Glyma.03G065800 or Glyma.18G229900 or Glyma.09G262300 or Glyma.09G262300 or Glyma.18G229900 or Glyma.03G212700 or Glyma.19G209700 or Glyma.19G209700 or Glyma.06G315600

7. GLYOHMETRANS-RXN:NIL, EC 2.1.2.1
   L-Serine + Tetrahydrofolate <-> METHYLENE-THF + Glycine + H2O  (mitochondrion)
   Genes: Glyma.15G090000 or Glyma.15G089900 or Glyma.08G187800 or Glyma.12G170300 or Glyma.13G222300 or Glyma.04G254300 or Glyma.12G159200 or Glyma.09G202000 or Glyma.08G274400 or Glyma.16G108100 or Glyma.14G184500 or Glyma.06G107800 or Glyma.02G217100 or Glyma.13G084900 or Glyma.18G150000 or Glyma.13G077700 or Glyma.03G112900 or Glyma.05G152100 or Glyma.08G108900

8. GLYOHMETRANS-RXN:NIL, EC 2.1.2.1
   L-Serine + Tetrahydrofolate <-> METHYLENE-THF + H2O + Glycine  (plastid)
   Genes: Glyma.15G090000 or Glyma.15G089900 or Glyma.08G187800 or Glyma.12G170300 or Glyma.13G222300 or Glyma.04G254300 or Glyma.12G159200 or Glyma.09G202000 or Glyma.08G274400 or Glyma.16G108100 or Glyma.14G184500 or Glyma.06G107800 or Glyma.02G217100 or Glyma.13G084900 or Glyma.18G150000 or Glyma.13G077700 or Glyma.03G112900 or Glyma.05G152100 or Glyma.08G108900

Genes: Glyma.19G009000, Glyma.19G009100, Glyma.13G168700, Glyma.20G243700, Glyma.10G112700, Glyma.10G293800, Glyma.15G090000, Glyma.15G089900, Glyma.08G187800, Glyma.12G170300, Glyma.13G222300, Glyma.04G254300, Glyma.12G159200, Glyma.09G202000, Glyma.08G274400, Glyma.16G108100, Glyma.14G184500, Glyma.06G107800, Glyma.02G217100, Glyma.13G084900, Glyma.18G150000, Glyma.13G077700, Glyma.03G112900, Glyma.05G152100, Glyma.08G108900, Glyma.06G316100, Glyma.03G000600, Glyma.03G212700, Glyma.06G315600, Glyma.19G209700, Glyma.03G065800, Glyma.18G229900, Glyma.09G262300